553199.9 (emmamglass/Bacterial_Pathogens_GENRE_Database): Aminobenzoate degradation
Organism: Cutibacterium acnes SK137
3 reactions and 7 genes.
The model file names no subsystems; reactions are grouped by the subsystem or pathway that their identifiers have in BiGG, VMH, KEGG or MetaCyc, so a group may be only a fragment of its pathway.
Identifiers like vei:Veis_0353 are KEGG genes, often of other species, which seem to stand in for this genome's matching genes.

1. Acylamide aminohydrolase, EC 3.5.1.4
   Benzamide + H2O => Benzoate + NH3  (cytosol)
   Genes: vei:Veis_0353 or paw:PAZ_c21420 or lagg:B0E33_10030 or bsed:DN745_04490 or pac:PPA2054

2. 4-Nitrophenylphosphatase, EC 3.1.3.1, 3.1.3.2, 3.1.3.41
   4-Nitrophenyl phosphate + H2O <=> PNP + Phosphate  (cytosol)
   Genes: pac:PPA2322

3. vanillin:NAD oxidoreductase, EC 1.2.1.67
   Vanillin + H2O + NAD <=> Vanillate + NADH + 2 H+  (cytosol)
   Genes: pstg:E8M01_18255

Genes: vei:Veis_0353, paw:PAZ_c21420, lagg:B0E33_10030, bsed:DN745_04490, pac:PPA2054, pac:PPA2322, pstg:E8M01_18255